A KEGG organism pathway
Organism: Methanomethylophilus alvi (Prokaryotes > Archaea > Thermoplasmatota > Methanomethylophilus)
Projected from a reference pathway through KEGG orthologs, so not all of it need apply to this organism.

## Reactions
  Nitrogen => Ammonia. 16 ATP + Nitrogen + 8 Reduced ferredoxin + 8 H+ + 16 H2O <=> 16 Orthophosphate + 16 ADP + 8 Oxidized ferredoxin + 2 Ammonia + Hydrogen (R05185, EC 1.18.6.1). Catalysed by nitrogenase iron protein NifH: MMALV_11660, MMALV_13250.

The pathway described above: Nitrogen cycle - Methanomethylophilus alvi
KEGG pathway max01310
Class: Pathway map

This map is essentially the same as map00910 Nitrogen metabolism, but an emphasis here is how chemical compounds are transformed as a biogeochemical cycle and how different microorganisms are involved in specific transformation processes represented by KEGG module M numbers. They include: nitrogen fixation of converting atmospheric nitrogen to ammonia by diazotrophs, such as Rhizobium and Klebsiella, nitrification or oxidation of ammonia to nitrite and nitrate by denitrifying bacteria, such as Nitrosospira, denitrification or reduction of nitrate ultimately to molecular nitrogen by denitrifying bacteria, such as Pseudomonas, dissimilatory nitrate reduction from nitrate to ammonia by many bacteria including Enterobacteria, and annamox or anaerobic ammonium oxidation for conversion of nitrite and ammonium ion directly to molecular nitrogen by certain Planctomycetota. In the nitrogen cycle, eukaryotes are involved only in the energy-consuming assimilatory nitrate reduction. More details of organism groups responsible for each transformation step can be viewed from Taxonomy mapping.
